One subsystem of AGORA2 Escherichia coli O104 H4 str Ec11 9990, a genome-scale metabolic model of Escherichia coli O104 H4 str Ec11 9990, version 2.01: 6 reactions and 8 genes.

1. Carnityl-CoA dehydratse, EC 4.2.1.149
   L-Carnitinyl-CoA <=> crotonobetainyl-CoA + H2O  (cytosol)
   Genes: AK816_RS19970 or WP_000004397.1
   MetaNetX MNXR20191

2. 2,3-dihydroxybenzoate adenylate synthase, EC 2.7.7.58
   2,3-Dihydroxybenzoate + ATP + H+ => (2,3-Dihydroxybenzoyl)adenylate + Diphosphate  (cytosol)
   Genes: AK816_RS22805
   MetaNetX MNXR1543

3. Protein arginine iminohydrolase
   L-Arginyl-Protein + H2O + H+ <=> Ammonium + Protein L-citrulline  (cytosol)
   Genes: AK816_RS22455

4. NADPH protein-disulfide oxidoreductase
   NADP+ + Protein dithiol <=> H+ + NADPH + Protein disulfide  (cytosol)
   Genes: AK816_RS18250
   MetaNetX MNXR7442

5. triphosphoribosyl-dephospho-CoA synthase
   ATP + Dephospho-CoA + H+ <=> Adenine + 2-(5-triphosphoribosyl)-3-dephospho-CoA  (cytosol)
   Genes: AK816_RS08780 or WP_001295473.1

6. Peptide-methionine thioredoxin-disulfide S-oxidoreductase
   H2O + Peptide-L-methionine + Oxidized thioredoxin <=> Peptide-L-methionine (R)-S-oxide + Reduced thioredoxin  (cytosol)
   Genes: AK816_RS04505
   MetaNetX MNXR85179

Subsystem: Others